Arginine and proline metabolism in Streptococcus sanguinis SK355
Subsystem of AGORA2 Streptococcus sanguinis SK355, a genome-scale metabolic model of Streptococcus sanguinis SK355, version 2.01. It holds 20 reactions and 24 genes.

1. 5-deoxyadenosine nuclosidase
   5-Deoxyadenosine + Water → 5-deoxyribose + Adenine  (cytosol)

2. acetylglutamate kinase, EC 2.7.2.8
   N-acetyl-L-glutamate(2-) + ATP → N-acetyl-L-gamma-glutamyl phosphate(3-) + ADP  (cytosol)
   Genes: 888816.3.1276_19_1.peg

3. acetylornithine transaminase, EC 2.6.1.11
   N(2)-acetyl-L-ornithine + 2-Oxoglutarate ⇌ 2-acetamido-5-oxopentanoate + L-glutamate  (cytosol)
   Genes: 888816.3.1275_7.peg

4. glutamate 5-kinase, EC 2.7.2.11
   ATP + L-glutamate → ADP + L-Glutamate 5-phosphate  (cytosol)
   Genes: 888816.3.1585.peg

5. Glutamate-5-semialdehyde dehydrogenase, reversible, EC 1.2.1.41
   L-Glutamate 5-phosphate + proton + Nicotinamide adenine dinucleotide phosphate - reduced ⇌ L-Glutamate 5-semialdehyde + Nicotinamide adenine dinucleotide phosphate + hydrogenphosphate  (cytosol)
   Genes: 888816.3.1586.peg

6. Adenosylmethionine Decarboxylase, EC 4.1.1.50
   S-Adenosyl-L-methionine + proton → S-Adenosylmethioninamine + Carbon dioxide  (cytosol)

7. L-Arginine:glycine amidinotransferase
   4-Aminobutanoate + L-arginine ⇌ 4-Guanidinobutanoate + Ornithine  (cytosol)
   Genes: HMPREF9389_RS05670 or HMPREF9389_RS07115

8. ornithine transaminase, EC 2.6.1.13
   2-Oxoglutarate + Ornithine → L-Glutamate 5-semialdehyde + L-glutamate  (cytosol)

9. Arginine deiminase, EC 3.5.3.6
   L-arginine + Water → L-citrulline + Ammonium  (cytosol)
   Genes: (HMPREF9389_RS04975 or WP_002929794.1) or (HMPREF9389_RS04975 or WP_002929794.1)

10. Carbamate kinase, EC 2.7.2.2
   ATP + Carbon dioxide + Ammonium ⇌ ADP + Carbamoyl phosphate + 2 proton  (cytosol)
   Genes: HMPREF9389_RS04965 or WP_002929795.1

11. N-acetylornithine carbamoyltransferase, EC 2.1.3.9
   N(2)-acetyl-L-ornithine + Carbamoyl phosphate → N-Acetyl-L-citrulline + hydrogenphosphate  (cytosol)
   Genes: WP_002927945.1 or HMPREF9389_RS09955

12. L-Erythro-4-Hydroxyglutamate:2-Oxoglutarate Aminotransferase, EC 2.6.1.1
   2-Oxoglutarate + erythro-4-hydroxy-L-glutamate(1-) → 4-hydroxy-2-oxoglutarate(2-) + L-glutamate  (cytosol)
   Genes: HMPREF9389_RS02170 or WP_002930814.1 or HMPREF9389_RS01955 or WP_002928126.1

13. gamma-glutamyl-gamma aminobutyric acid dehydrogenase, EC 1.2.1.-
   gamma-glutamyl-gamma-butyraldehyde + Water + Nicotinamide adenine dinucleotide phosphate ⇌ gamma-glutamyl-gamma aminobutyric acid + 2 proton + Nicotinamide adenine dinucleotide phosphate - reduced  (cytosol)
   Genes: WP_002930496.1 or HMPREF9389_RS02840

14. Gamma-glutamyl-gamma aminobutyric acid dehydrogenase, NAD, EC 1.2.1.-
   gamma-glutamyl-gamma-butyraldehyde + Water + Nicotinamide adenine dinucleotide ⇌ gamma-glutamyl-gamma aminobutyric acid + 2 proton + Nicotinamide adenine dinucleotide - reduced  (cytosol)
   Genes: HMPREF9389_RS02840 or WP_002930496.1

15. methylthioadenosine nucleosidase, EC 3.2.2.16
   5-Methylthioadenosine + Water → 5-Methylthio-D-ribose + Adenine  (cytosol)
   Genes: HMPREF9389_RS00855 and HMPREF9389_RS00855

16. L-ProlineNADP+ 5-oxidoreductase, EC 1.5.1.2
   Nicotinamide adenine dinucleotide phosphate + L-proline ⇌ 1-Pyrroline-5-carboxylate + 2 proton + Nicotinamide adenine dinucleotide phosphate - reduced  (cytosol)
   Genes: HMPREF9389_RS03375 or WP_002930312.1

17. L-ProlineNAD+ 5-Oxidoreductase, EC 1.5.1.2, 1.5.99.8
   Nicotinamide adenine dinucleotide + L-proline → 1-Pyrroline-5-carboxylate + 2 proton + Nicotinamide adenine dinucleotide - reduced  (cytosol)
   Genes: WP_002930312.1 or HMPREF9389_RS03375

18. Spermidine:putrescine 4-aminobutyltransferase
   Putrescine + Spermidine ⇌ trimethylenediaminium + Homospermidine  (cytosol)
   Genes: WP_032906655.1 or WP_002905155.1 or HMPREF9389_RS00500

19. Putrescine:putrescine 4-aminobutyltransferase (ammonia-forming)
   2 Putrescine ⇌ Homospermidine + Ammonium  (cytosol)
   Genes: HMPREF9389_RS00500 or WP_032906655.1 or WP_002905155.1

20. Succinylarginine dihydrolase, EC 2.6.1.69
   2 Water + 2 proton + N2-Succinyl-L-arginine → Carbon dioxide + 2 Ammonium + N2-Succinyl-L-ornithine  (cytosol)
   Genes: WP_002929794.1 or HMPREF9389_RS04975

Genes: 888816.3.1276_19_1.peg, WP_002927945.1, HMPREF9389_RS09955, 888816.3.1275_7.peg, HMPREF9389_RS05670, HMPREF9389_RS07115, HMPREF9389_RS04975, WP_002929794.1, HMPREF9389_RS04965, WP_002929795.1, HMPREF9389_RS02170, WP_002930814.1, HMPREF9389_RS01955, WP_002928126.1, 888816.3.1586.peg, WP_002930496.1, HMPREF9389_RS02840, 888816.3.1585.peg, HMPREF9389_RS00855, HMPREF9389_RS03375, WP_002930312.1, WP_032906655.1, WP_002905155.1, HMPREF9389_RS00500